Biotin Metabolism (SMP0379778)

Organism: Escherichia coli O6:H1 (strain CFT073 / ATCC 700928 / UPEC)
Category: Metabolite Pathway / Metabolic

Description
Biotin (vitamin H or vitamin B7) is the essential cofactor of biotin-dependent carboxylases, such as pyruvate carboxylase and acetyl-CoA carboxylase. In E. coli and many organisms, pimelate thioester is derived from malonyl-ACP. The pathway starts with a malonyl-[acp] interacting with S-adenosylmethionine through a biotin synthesis protein BioC resulting in an S-adenosylhomocysteine and a malonyl-[acp] methyl ester. The latter compound is then involved in the synthesis of a 3-ketoglutaryl-[acp] methyl ester through a 3-oxoacyl-[acyl-carrier-protein] synthase. The compound 3-ketoglutaryl-[acp] methyl ester is reduced by a NADPH-mediated 3-oxoacyl-[acyl-carrier-protein] reductase resulting in a 3R-hydroxyglutaryl-[acp] methyl ester. It is then dehydrated through a (3R)-hydroxymyristoyl-[acp] dehydratase producing an enoylglutaryl-[acp] methyl ester. enoylglutaryl-[acp] methyl ester is then reduced through an NADPH mediated enoyl-acp-reductase [NADH] resulting in a glutaryl-[acp] methyl ester. Continuing, glutaryl-[acp] methyl ester interacts with a malonyl-[acp] through a 3-oxoacyl-[acp] synthase 2 resulting in a 3-ketopimeloyl [acp] methyl ester then is further reduced through an NADPH 3-oxoacyl [acp] reductase producing a 3-hydroxypimeloyl-[acp] methyl ester and then dehydrated by (3R)-hydroxymyristoyl-[acp] dehydratase to produce an enoylpimeloyl-[acp] methyl ester. The product is then reduced by an NADPH-dependent enoyl-[acp]reductase resulting in a pimeloyl-[acp] methyl ester. Reacting with water through a carboxylesterase, pimeloyl-[acp] methyl ester is converted into a pimeloyl-[acp] and a methanol. The pimeloyl-acp reacts with L-alanine through an 8-amino-7-oxononanoate synthase resulting in 8-amino-7-oxononanoate which in turn reacts with S-adenosylmethionine through a 7,8-diaminonanoate transaminase resulting in an S-adenosyl-4-methylthio-2-oxobutanoate and 7,8-diaminononanoate. The latter compound is then dephosphorylated through a dethiobiotin synthetase resulting in a dethiobiotin. This compound interacts with a sulfurated[sulfur carrier), a hydrogen ion, and an S-adenosylmethionine through a biotin synthase to produce biotin and releasing L-methionine and a 5-deoxyadenosine. Finally, biotin is then metabolized by a bifunctional protein resulting in pyrophosphate and biotinyl-5-AMP which in turn reacts with the same protein (bifunctional protein birA resulting in a biotin carboxyl carrying protein. This product then enters fatty acid biosynthesis.

References
PMID 3899863, PMID 3536662, PMID 8265357, PMID 3058702, PMID 9278503, PMID 16738553, PMID 3076376, PMID 9205837, PMID 14996818, PMID 1556094, PMID 8905232, PMID 3277952, PMID 7592873, PMID 1364817